Citrate cycle (TCA cycle) in an organism or community that the file does not name
Subsystem of model_pulcherrima_curado (saranicolesousa/S4WC), a genome-scale metabolic model of an organism or community that the file does not name. It holds 11 reactions and 8 genes.
The model file names no subsystems; reactions are grouped by the subsystem or pathway that their identifiers have in BiGG, VMH, KEGG or MetaCyc, so a group may be only a fragment of its pathway.

reaction | equation | compartment | EC | gene rule | PMID
(S)-malate hydro-lyase (fumarate-forming) (4.2.1.2) | fumarate(2-) + H2O → (S)-malate | cytosol | 4.2.1.2 | QBM89325.1 | -
(S)-malate:NAD+ oxidoreductase (1.1.1.37|1.1.1.299) | (S)-malate + NAD(1-) ⇌ H+ + NADH(2-) + oxaloacetate(2-) | cytosol | 1.1.1.37, 1.1.1.299 | QBM86305.1 or QBM85731.1 or QBM88207.1 | -
Succinate:CoA ligase (ADP-forming) (6.2.1.5) | ADP(3-) + phosphate + succinyl-CoA → ATP(4-) + coenzyme A(4-) + succinate(2-) | mitochondrion | 6.2.1.5 | QBM89372.1 | -
Complex II (1.3.5.1) | ubiquinone-6 + succinate(2-) → fumarate(2-) + ubiquinol-6 | mitochondrion | 1.3.5.1, 1.3.5.4 | QBM90581.1 | -
(S)-malate hydro-lyase (fumarate-forming) (4.2.1.2) | fumarate(2-) + H2O → (S)-malate | mitochondrion | 4.2.1.2 | QBM89325.1 | -
(S)-malate:NAD+ oxidoreductase (1.1.1.37|1.1.1.299) | (S)-malate + NAD(1-) ⇌ H+ + NADH(2-) + oxaloacetate(2-) | mitochondrion | 1.1.1.37, 1.1.1.299 | QBM86305.1 or QBM85731.1 or QBM88207.1 | -
acetyl-CoA:oxaloacetate C-acetyltransferase (thioester-hydrolysing) (2.3.3.1|2.3.3.3|2.3.3.16) | acetyl-CoA(4-) + H2O + oxaloacetate(2-) → citrate(3-) + coenzyme A(4-) + H+ | mitochondrion | 2.3.3.1, 2.3.3.3, 2.3.3.16 | QBM86763.1 | -
citrate hydro-lyase (cis-aconitate-forming) (4.2.1.3) | citrate(3-) → cis-aconitate(3-) + H2O | mitochondrion | 4.2.1.3 | - | -
isocitrate hydro-lyase (cis-aconitate-forming) (4.2.1.3) | cis-aconitate(3-) + H2O ⇌ isocitric acid | mitochondrion | 4.2.1.3 | - | -
isocitrate:NAD+ oxidoreductase (decarboxylating) (1.1.1.41|1.1.1.286) | isocitric acid + NAD(1-) → 2-oxoglutarate + CO2 + NADH(2-) | mitochondrion | 1.1.1.41, 1.1.1.286 | QBM86305.1 or QBM85731.1 or QBM88207.1 | -
Pyruvate:carbon-dioxide ligase (ADP-forming) (6.4.1.1) | ATP(4-) + hydrogencarbonate + pyruvate → ADP(3-) + H+ + oxaloacetate(2-) + phosphate | cytosol | 6.4.1.1 | QBM89455.1 | -